AGORA2 Bacteroides vulgatus mpk: Arginine and proline metabolism
Organism: Bacteroides vulgatus mpk
20 reactions and 21 genes.

1. 5-deoxyadenosine nuclosidase (5DOAN)
   5-Deoxyadenosine + Water => 5-deoxyribose + Adenine  (cytosol)

2. acetylglutamate kinase (ACGK), EC 2.7.2.8
   N-acetyl-L-glutamate(2-) + ATP => N-acetyl-L-gamma-glutamyl phosphate(3-) + ADP  (cytosol)
   Genes: Bacteroides_vulgatus_mpk__.RAST.CDS.1975
   MetaNetX MNXR382

3. acetylornithine transaminase (ACOTA), EC 2.6.1.11
   N(2)-acetyl-L-ornithine + 2-Oxoglutarate <=> 2-acetamido-5-oxopentanoate + L-glutamate  (cytosol)
   Genes: Bacteroides_vulgatus_mpk__.RAST.CDS.45
   MetaNetX MNXR30610

4. glutamate 5-kinase (GLU5K), EC 2.7.2.11
   ATP + L-glutamate => ADP + L-Glutamate 5-phosphate  (cytosol)
   Genes: Bacteroides_vulgatus_mpk__.RAST.CDS.5156 or Bacteroides_vulgatus_mpk__.RAST.CDS.5193
   MetaNetX MNXR32778

5. Glutamate-5-semialdehyde dehydrogenase, reversible (G5SDr), EC 1.2.1.41
   L-Glutamate 5-phosphate + proton + Nicotinamide adenine dinucleotide phosphate - reduced <=> L-Glutamate 5-semialdehyde + Nicotinamide adenine dinucleotide phosphate + hydrogenphosphate  (cytosol)
   Genes: Bacteroides_vulgatus_mpk__.RAST.CDS.5155
   MetaNetX MNXR2454

6. Adenosylmethionine Decarboxylase (ADMDC), EC 4.1.1.50
   S-Adenosyl-L-methionine + proton => S-Adenosylmethioninamine + Carbon dioxide  (cytosol)
   Rhea 15984; KEGG R00178; MetaNetX MNXR95455

7. amidase (AMID), EC 3.5.1.4
   4-Guanidinobutanamide + Water => 4-Guanidinobutanoate + Ammonium  (cytosol)
   Genes: Bacteroides_vulgatus_mpk__.RAST.CDS.3449 or Bacteroides_vulgatus_mpk__.RAST.CDS.2279
   MetaNetX MNXR81677

8. amidase (AMID2), EC 3.5.1.4
   Water + 2-Phenylacetamide => Ammonium + phenylacetate  (cytosol)
   Genes: Bacteroides_vulgatus_mpk__.RAST.CDS.2279 or Bacteroides_vulgatus_mpk__.RAST.CDS.3449
   MetaNetX MNXR81678

9. amidase (AMID4), EC 3.5.1.4
   Acetamide + Water => Acetate + Ammonium  (cytosol)
   Genes: Bacteroides_vulgatus_mpk__.RAST.CDS.2279 or Bacteroides_vulgatus_mpk__.RAST.CDS.3449
   MetaNetX MNXR81680

10. amidase (AMID5), EC 3.5.1.4
   Acrylamide + Water => acrylate + Ammonium  (cytosol)
   Genes: Bacteroides_vulgatus_mpk__.RAST.CDS.2279 or Bacteroides_vulgatus_mpk__.RAST.CDS.3449
   MetaNetX MNXR81681

11. arginine decarboxylase (ARGDC), EC 4.1.1.19
   L-arginine + proton => agmatinium(2+) + Carbon dioxide  (cytosol)
   Genes: Bacteroides_vulgatus_mpk__.RAST.CDS.1976
   MetaNetX MNXR778

12. Agmantine deiminase (AGMD), EC 3.5.3.12
   agmatinium(2+) + Water => N-Carbamoylputrescine + Ammonium  (cytosol)
   Genes: Bacteroides_vulgatus_mpk__.RAST.CDS.3450
   MetaNetX MNXR81576

13. L-Erythro-4-Hydroxyglutamate:2-Oxoglutarate Aminotransferase (EHGLAT), EC 2.6.1.1
   2-Oxoglutarate + erythro-4-hydroxy-L-glutamate(1-) => 4-hydroxy-2-oxoglutarate(2-) + L-glutamate  (cytosol)
   Genes: Bacteroides_vulgatus_mpk__.RAST.CDS.4076 or Bacteroides_vulgatus_mpk__.RAST.CDS.4608 or Bacteroides_vulgatus_mpk__.RAST.CDS.777 or Bacteroides_vulgatus_mpk__.RAST.CDS.2282 or Bacteroides_vulgatus_mpk__.RAST.CDS.1546
   MetaNetX MNXR33771

14. 2-dehydro-3-deoxy-phosphogluconate aldolase (DDPGA), EC 4.1.2.14
   4-hydroxy-2-oxoglutarate(2-) <=> glyoxylate + Pyruvate  (cytosol)
   Genes: Bacteroides_vulgatus_mpk__.RAST.CDS.3304 and Bacteroides_vulgatus_mpk__.RAST.CDS.3304
   MetaNetX MNXR1487

15. methylthioadenosine nucleosidase (MTAN), EC 3.2.2.16
   5-Methylthioadenosine + Water => 5-Methylthio-D-ribose + Adenine  (cytosol)
   Genes: Bacteroides_vulgatus_mpk__.RAST.CDS.788 and Bacteroides_vulgatus_mpk__.RAST.CDS.788
   MetaNetX MNXR3638

16. ornithine transaminase (ORNTA), EC 2.6.1.13
   2-Oxoglutarate + Ornithine => L-Glutamate 5-semialdehyde + L-glutamate  (cytosol)
   Genes: Bacteroides_vulgatus_mpk__.RAST.CDS.2107 or Bacteroides_vulgatus_mpk__.RAST.CDS.2108
   MetaNetX MNXR32050

17. L-ProlineNADP+ 5-oxidoreductase (P5CRyr), EC 1.5.1.2
   Nicotinamide adenine dinucleotide phosphate + L-proline <=> 1-Pyrroline-5-carboxylate + 2 proton + Nicotinamide adenine dinucleotide phosphate - reduced  (cytosol)
   Genes: Bacteroides_vulgatus_mpk__.RAST.CDS.44
   MetaNetX MNXR7299

18. L-ProlineNAD+ 5-Oxidoreductase (PRO1x), EC 1.5.1.2, 1.5.99.8
   Nicotinamide adenine dinucleotide + L-proline => 1-Pyrroline-5-carboxylate + 2 proton + Nicotinamide adenine dinucleotide - reduced  (cytosol)
   Genes: Bacteroides_vulgatus_mpk__.RAST.CDS.44
   Rhea 14108; KEGG R01248; MetaNetX MNXR102303

19. Proline Dehydrogenase (PROD2), EC 1.5.-.-, 1.5.99.8
   Flavin adenine dinucleotide oxidized + L-proline => 1-Pyrroline-5-carboxylate + Flavin adenine dinucleotide reduced + proton  (cytosol)
   Genes: Bacteroides_vulgatus_mpk__.RAST.CDS.3787 or Bacteroides_vulgatus_mpk__.RAST.CDS.3786
   KEGG R10507; MetaNetX MNXR103187

20. Proline dehydrogenase (trans-4-Hydroxy-L-proline) (PROD3), EC 1.5.99.8
   trans-4-hydroxy-L-proline + Flavin adenine dinucleotide oxidized <=> L-1-Pyrroline-3-hydroxy-5-carboxylate + Flavin adenine dinucleotide reduced + proton  (cytosol)
   Genes: Bacteroides_vulgatus_mpk__.RAST.CDS.3787 or Bacteroides_vulgatus_mpk__.RAST.CDS.3786
   MetaNetX MNXR85051